AGORA2 Blautia nov ERR2221404: Pentose and glucuronate interconversions
Organism: Blautia nov ERR2221404
8 reactions and 8 genes.

- L-arabinitol + Nicotinamide adenine dinucleotide phosphate ⇌ L-arabinose + proton + Nicotinamide adenine dinucleotide phosphate - reduced in the cytosol. L-arabinitol:NADP oxidoreductase (EC 1.1.1.21), encoded by ERR2221404.contigs.RAST.CDS.2005. MetaNetX MNXR757.
- L-arabinose ⇌ L-Ribulose in the cytosol. L-arabinose isomerase (EC 5.3.1.4), encoded by ERR2221404.contigs.RAST.CDS.2644. MetaNetX MNXR5440.
- 2-Dehydro-3-deoxy-D-gluconate + ATP → 2-Dehydro-3-deoxy-D-gluconate 6-phosphate + ADP + proton in the cytosol. 2-dehydro-3-deoxygluconokinase (EC 2.7.1.178, 2.7.1.45), encoded by ERR2221404.contigs.RAST.CDS.2732 or ERR2221404.contigs.RAST.CDS.2730.
- proton + (R)-lactaldehyde + Nicotinamide adenine dinucleotide phosphate - reduced ⇌ (R)-propane-1,2-diol + Nicotinamide adenine dinucleotide phosphate in the cytosol. Lacaldehyde reductase (R-propane-1,2-diol forming), NADPH (EC 1.1.1.21), encoded by ERR2221404.contigs.RAST.CDS.2327. MetaNetX MNXR15079.
- L-Ribulose 5-phosphate ⇌ D-xylulose 5-phosphate(2-) in the cytosol. L-ribulose-phosphate 4-epimerase (EC 5.1.3.4), encoded by ERR2221404.contigs.RAST.CDS.2935. MetaNetX MNXR4588.
- ATP + L-xylulose ⇌ ADP + proton + L-Xylulose 1-phosphate in the cytosol. Rhamnulokinase (EC 2.7.1.5), encoded by ERR2221404.contigs.RAST.CDS.2295. MetaNetX MNXR73818.
- 3-dehydro-L-gulonate + Nicotinamide adenine dinucleotide phosphate ⇌ (4R,5S)-4,5,6-trihydroxy-2,3-dioxohexanoate + proton + Nicotinamide adenine dinucleotide phosphate - reduced in the cytosol. 3-Dehydro-L-gulonate:NAD+ 2-oxidoreductase (EC 1.1.1.130), encoded by ERR2221404.contigs.RAST.CDS.2607. MetaNetX MNXR5409.
- (4R,5S)-4,5,6-trihydroxy-2,3-dioxohexanoate + proton + Nicotinamide adenine dinucleotide - reduced → 3-dehydro-L-gulonate + Nicotinamide adenine dinucleotide in the cytosol. 2,3 dioxo-L-gulonate reductase (EC 1.1.1.-), encoded by ERR2221404.contigs.RAST.CDS.2607. MetaNetX MNXR1722.

Genes: ERR2221404.contigs.RAST.CDS.2607, ERR2221404.contigs.RAST.CDS.2005, ERR2221404.contigs.RAST.CDS.2644, ERR2221404.contigs.RAST.CDS.2732, ERR2221404.contigs.RAST.CDS.2730, ERR2221404.contigs.RAST.CDS.2327, ERR2221404.contigs.RAST.CDS.2935, ERR2221404.contigs.RAST.CDS.2295